Streptococcus pneumoniae R6 SEED model (ModelSEED/ProjectNotebooks): Common Pathway For Synthesis of Aromatic Compounds (DAHP synthase to chorismate)
Organism: Streptococcus pneumoniae R6
7 reactions and 9 genes.

1. Shikimate:NADP+ 5-oxidoreductase, EC 1.1.1.25
   NADP + Shikimate ⇌ NADPH + H+ + 3-Dehydroshikimate  (cytosol)
   Genes: peg.1233

2. Phosphoenolpyruvate:D-erythrose-4-phosphate, EC 2.5.1.54
   H2O + Phosphoenolpyruvate + D-Erythrose4-phosphate → Phosphate + H+ + DAHP  (cytosol)
   Genes: peg.1173 or (peg.1541 and peg.1542)

3. 2-Dehydro-3-deoxy-D-arabino-heptonate 7-phosphate phosphate-lyase, EC 4.2.3.4
   DAHP → Phosphate + H+ + 5-Dehydroquinate  (cytosol)
   Genes: peg.1232

4. 3-Dehydroquinate hydro-lyase, EC 4.2.1.10
   5-Dehydroquinate → H2O + 3-Dehydroshikimate  (cytosol)
   Genes: peg.1234

5. ATP:shikimate 3-phosphotransferase, EC 2.7.1.71
   ATP + Shikimate ⇌ ADP + 3-phosphoshikimate  (cytosol)
   Genes: peg.1227

6. Phosphoenolpyruvate:3-phosphoshikimate, EC 2.5.1.19
   Phosphoenolpyruvate + 3-phosphoshikimate ⇌ Phosphate + H+ + 5-O--1-Carboxyvinyl-3-phosphoshikimate  (cytosol)
   Genes: peg.1228

7. 5-O-(1-Carboxyvinyl)-3-phosphoshikimate phosphate-lyase, EC 4.2.3.5
   5-O--1-Carboxyvinyl-3-phosphoshikimate → Phosphate + H+ + Chorismate  (cytosol)
   Genes: peg.1231

Genes: peg.1233, peg.1228, peg.1232, peg.1234, peg.1173, peg.1541, peg.1542, peg.1231, peg.1227